One subsystem of HOT1A3_RAST_annotation_nogap_model_SEED_model (wosnat/HOT1A3-model), a genome-scale metabolic model of an organism or community that the file does not name: 4 reactions and 6 genes.
The model file names no subsystems; reactions are grouped by the subsystem or pathway that their identifiers have in BiGG, VMH, KEGG or MetaCyc, so a group may be only a fragment of its pathway.

reaction | equation | compartment | EC | gene rule | PMID
Palmitoyl-CoA:retinol O-acyltransferase | Palmitoyl-CoA + Retinol -> CoA + Retinol palmitate | cytosol_0 | 2.3.1.76 | ACZ81_RS07135 | -
Acyl-CoA:retinol O-acyltransferase | Retinol + Acyl-CoA -> CoA + H+ + Retinyl ester | cytosol_0 | 2.3.1.76 | ACZ81_RS07135 | -
Retinol:NAD+ oxidoreductase | NAD + Retinol <-> NADH + H+ + Retinal | cytosol_0 | 1.1.1.1, 1.1.1.105 | ACZ81_RS08955 or ACZ81_RS15785 or ACZ81_RS01595 or ACZ81_RS02770 or ACZ81_RS07000 | -
Palmitoyl-CoA:retinol O-acyltransferase | Palmitoyl-CoA + 11-cis-Retinol -> CoA + 11-cis-Retinyl palmitate | cytosol_0 | 2.3.1.76 | ACZ81_RS07135 | -

Genes: ACZ81_RS07135, ACZ81_RS08955, ACZ81_RS15785, ACZ81_RS01595, ACZ81_RS02770, ACZ81_RS07000

Subsystem: Retinol metabolism